16bestgem Ectocarpus sp6 SP: protein S-nitrosylation and denitrosylation
Organism: Ectocarpus
3 reactions and 3 genes.

- a [protein] 3-nitrosothio-L-alanine + glutathione ⇌ a [protein]-L-cysteine + S-nitrosoglutathione in the cytosol. RXN-17887, no gene assigned.
- S-nitrosoglutathione + NADH + H+ → S-(hydroxysulfenamide)glutathione + NAD+ in the cytosol. RXN-17884, encoded by (Ecto_sp6_S_contig5_13183_1) or (Ecto_sp6_S_contig83_17520_1 and Ecto_sp6_S_contig309_9354_1).
- S-(hydroxysulfenamide)glutathione + glutathione → glutathione disulfide + hydroxylamine in the cytosol. RXN-17886, no gene assigned.